Carbohydrate Metabolism in an organism or community that the file does not name
Subsystem of SRR9220133.asm1 (Gibbons-Lab/2021_microbiome_course_data), a genome-scale metabolic model of an organism or community that the file does not name. It holds 10 reactions and 8 genes.
The model file names no subsystems; reactions are grouped by the subsystem or pathway that their identifiers have in BiGG, VMH, KEGG or MetaCyc, so a group may be only a fragment of its pathway.

1. 6-phospho-beta-galactosidase (6PGALSZ_1)
   H2O + Lactose-6-phosphate <=> D-Galactose 6-phosphate + Beta-D-Glucose  (cytosol)
   Genes: k141_44_57

2. ATP D-glucose 6-phosphotransferase (GLCBPP)
   ATP + Beta-D-Glucose => ADP + Beta D glucose 6 phosphate + H+  (cytosol)
   Genes: k141_125_9

3. Arbutin 6-phosphate glucohydrolase (AB6PGH_1)
   Arbutin 6-phosphate + H2O => Beta D glucose 6 phosphate + Hydroquinone  (cytosol)
   Genes: k141_70_65

4. Acetate CoA ligase AMP-forming (ACOAM)
   Acetate + ATP => Acetyl adenylate + Diphosphate  (cytosol)
   Genes: k141_154_96

5. Acetyl adenylate CoA ligase AMP-forming (AACLAM)
   Acetyl adenylate + CoA <=> Acetyl-CoA + AMP  (cytosol)
   Genes: k141_154_96

6. Hexokinase (D-glucose:ATP) (HEX1_1)
   ATP + D-Glucose => ADP + D-Glucose 6-phosphate + H+  (cytosol)
   Genes: k141_125_9

7. Hexokinase (D-fructose:ATP) (HEX7_1)
   ATP + D-Fructose => ADP + D-Fructose 6-phosphate + H+  (cytosol)
   Genes: k141_115_118

8. NAD synthase (nh3) (NADS1_1)
   ATP + Deamino-NAD+ + Ammonium => AMP + NAD+ + Diphosphate + H+  (cytosol)
   Genes: k141_154_159

9. Ribokinase reversible (RBK2)
   ATP + D-Ribose => ADP + Alpha-D-Ribose 5-phosphate + H+  (cytosol)
   Genes: k141_88_91

10. Tagatose-6-phosphate kinase (T6PK)
   ATP + D-Tagatose 6-phosphate => ADP + D-Tagatose 1,6-biphosphate + H+  (cytosol)
   Genes: k141_115_120

Genes: k141_44_57, k141_154_96, k141_70_65, k141_125_9, k141_115_118, k141_154_159, k141_88_91, k141_115_120